AGORA2 Streptococcus mitis SK569: Reactions with no subsystem
Organism: Streptococcus mitis SK569
12 reactions and 11 genes.

- ADP [cytosol] + 4 proton [extracellular space] + hydrogenphosphate [cytosol] => ATP [cytosol] + Water [cytosol] + 3 proton [cytosol]. ATP synthase (four protons for one ATP) (EC 3.6.3.14), encoded by HMPREF9959_RS07865 and unknown gene and HMPREF9959_RS07860 and HMPREF9959_RS07875 and HMPREF9959_RS07855 and unknown genes and HMPREF9959_RS07870.
- 2 Fe2+ + proton + Nicotinamide adenine dinucleotide <=> 2 Fe3+ + Nicotinamide adenine dinucleotide - reduced in the cytosol. Fe2 NAD oxidoreductase, encoded by HMPREF9959_RS03645.
- 0.0079397 10-Formyltetrahydrofolate + 0.0079397 2-Demethylmenaquinone 8 + 0.0079397 5-Methyltetrahydrofolate + 0.0079397 acyl carrier protein + 0.0018061 Peptidoglycan polymer (n subunits) + 0.0079397 Adenosylcobalamin + 0.0018061 Anteisoheptadecanoyllipoteichoic acid (n=24), linked, unsubstituted + 0.0018061 Anteisoheptadecanoyllipoteichoic acid (n=24), linked, N-acetyl-D-glucosamine + 0.0018061 Anteisoheptadecanoyllipoteichoic acid (n=24), linked, D-alanine substituted + 0.0018061 Anteisoheptadecanoyllipoteichoic acid (n=24), linked, glucose substituted + 0.26756 L-alanine + 0.0079397 S-Adenosyl-L-methionine + 0.1934 L-arginine + 0.14833 L-asparagine + 0.14833 L-aspartate + 41.2914 ATP + 0.0079397 calcium(2+) + 0.0079397 Chloride + 0.0085871 cardiolipin (tetraoctadecanoyl, n-C18:0) + 0.0085871 cardiolipin (14-methyl-hexadecanoyl, anteiso-C17) + 0.0085871 cardiolipin (15-methyl-hexadecanoyl, iso-C17) + 0.0079397 Coenzyme A + 0.0079397 Co2+ + 0.026124 CTP + 0.0079397 Cu2+ + 0.056954 L-cysteine + 0.016072 dATP + 0.010804 dCTP + 0.010804 dGTP + DNA replication + 0.016072 dTTP + 0.0079397 Flavin adenine dinucleotide oxidized + 0.0079397 Fe2+ + 0.0079397 Fe3+ + 0.261 L-glutamine + 0.261 L-glutamate + 0.40933 Glycine + 0.0018061 glycerol teichoic acid (n=45), linked, unsubstituted + 0.0018061 glycerol teichoic acid (n=45), linked, D-ala substituted + 0.0018061 glycerol teichoic acid (n=45), linked, glucose substituted + 0.0079397 Reduced glutathione + 0.042403 GTP + 41.257 proton + 0.081948 L-histidine + 0.0018061 Isoheptadecanoyllipoteichoic acid (n=24), linked, unsubstituted + 0.0018061 Isoheptadecanoyllipoteichoic acid (n=24), linked, N-acetyl-D-glucosamine + 0.0018061 Isoheptadecanoyllipoteichoic acid (n=24), linked, D-alanine substituted + 0.0018061 Isoheptadecanoyllipoteichoic acid (n=24), linked, glucose substituted + 0.27043 L-isoleucine + 0.0079397 potassium + 0.34746 L-leucine + 0.3237 L-lysine + 0.1135 L-methionine + 0.0079397 magnesium + 0.0079397 Mn2+ + 0.0079397 Menaquinone 8 + 0.0079397 Nicotinamide adenine dinucleotide + 0.0079397 Nicotinamide adenine dinucleotide phosphate + 0.0085871 phosphatidylethanolamine (dioctadecanoyl, n-C18:0) + 0.0085871 Phosphatidylethanolamine (14-methyl-hexadecanoyl, anteiso-C17) + 0.0085871 Phosphatidylethanolamine (15-methyl-hexadecanoyl, iso-C17) + 0.0085871 Phosphatidylglycerol (dioctadecanoyl, n-C18:0) + 0.0085871 Phosphatidylglycerol (14-methyl-hexadecanoyl, anteiso-C17) + 0.0085871 Phosphatidylglycerol (15-methyl-hexadecanoyl, iso-C17) + 0.17619 L-phenylalanine + 0.0079397 Protoheme + 0.16103 L-proline + Protein biosynthesis + 0.0079397 Putrescine + 0.0079397 Pyridoxal 5-phosphate + 0.0079397 Ubiquinone-8 + 0.0079397 Riboflavin + RNA transcription + 0.21675 L-serine + 0.0079397 Siroheme + 0.0079397 sulfate + 0.0079397 Spermidine + 0.0018061 Stearoyllipoteichoic acid (n=24), linked, unsubstituted + 0.0018061 Stearoyllipoteichoic acid (n=24), linked, N-acetyl-D-glucosamine + 0.0018061 Stearoyllipoteichoic acid (n=24), linked, D-alanine substituted + 0.0018061 Stearoyllipoteichoic acid (n=24), linked, glucose substituted + 0.0018061 minor teichoic acid (acetylgalactosamine glucose phosphate, n=30) + 0.0079397 5,6,7,8-Tetrahydrofolate + 0.0079397 Thiamine diphosphate + 0.18684 L-threonine + 0.054496 L-tryptophan + 0.11104 L-tyrosine + 0.0018061 Undecaprenyl diphosphate + 0.028225 UTP + 0.30772 L-valine + 0.0079397 Zinc => 0.0072242 Peptidoglycan polymer (n-1 subunits) + 41.257 ADP + 0.0079397 apoprotein + Produced biomass + 0.0079397 Cobinamide + 0.0079397 5,6-Dimethylbenzimidazole + 45.354 Water + 41.2491 hydrogenphosphate + 0.1849 Diphosphate in the cytosol. bio1, no gene assigned.
- proton + Nicotinamide adenine dinucleotide - reduced + Riboflavin => Nicotinamide adenine dinucleotide + Reduced riboflavin in the cytosol. flavin reductase (NAD) (EC 1.5.1.36, 1.5.1.41), encoded by HMPREF9959_RS03985.
- Reduced ferredoxin + Nicotinamide adenine dinucleotide phosphate <=> Oxidized ferredoxin + proton + Nicotinamide adenine dinucleotide phosphate - reduced in the cytosol. ferredoxin oxidoreductase (EC 1.18.1.2), encoded by WP_000081014.1.
- proton + Menaquinone 8 + Nicotinamide adenine dinucleotide - reduced => Menaquinol 8 + Nicotinamide adenine dinucleotide in the cytosol. NADH dehydrogenase (menaquinone-8 & 0 protons) (EC 1.6.5.3), encoded by WP_000259254.1.
- proton + Nicotinamide adenine dinucleotide - reduced + Ubiquinone-8 => Nicotinamide adenine dinucleotide + Ubiquinol-8 in the cytosol. NADH dehydrogenase (ubiquinone-8 ) (EC 1.6.5.3), encoded by WP_000259254.1.
- 4.5 proton [cytosol] + Nicotinamide adenine dinucleotide - reduced [cytosol] + Ubiquinone-8 [cytosol] => 3.5 proton [extracellular space] + Nicotinamide adenine dinucleotide [cytosol] + Ubiquinol-8 [cytosol]. NADH dehydrogenase (ubiquinone-8 & 3.5 protons) (EC 1.6.5.3), encoded by WP_000036798.1.
- 3 proton [cytosol] + Menaquinone 8 [cytosol] + Nicotinamide adenine dinucleotide - reduced [cytosol] => 2 proton [extracellular space] + Menaquinol 8 [cytosol] + Nicotinamide adenine dinucleotide [cytosol]. NADH dehydrogenase (menaquinone-8 & 2 protons) (EC 1.6.5.3), encoded by WP_000036798.1.
- 2-Demethylmenaquinone 8 [cytosol] + 3.8 proton [cytosol] + Nicotinamide adenine dinucleotide - reduced [cytosol] => 2-Demethylmenaquinol 8 [cytosol] + 2.8 proton [extracellular space] + Nicotinamide adenine dinucleotide [cytosol]. NADH dehydrogenase (demethylmenaquinone-8 & 2.8 protons) (EC 1.6.5.3), encoded by WP_000036798.1.
- 2-Demethylmenaquinone 8 + proton + Nicotinamide adenine dinucleotide - reduced => 2-Demethylmenaquinol 8 + Nicotinamide adenine dinucleotide in the cytosol. NADH dehydrogenase (demethylmenaquinone-8 & 0 protons) (EC 1.6.5.3), encoded by WP_000259254.1.
- Glycerol 3-phosphate + Chinone <=> Dihydroxyacetone phosphate + Hydroquinone in the cytosol. sn-glycerol 3-phosphate:quinone oxidoreductase, encoded by WP_000415114.1.

Genes: HMPREF9959_RS07865, HMPREF9959_RS07860, HMPREF9959_RS07875, HMPREF9959_RS07855, HMPREF9959_RS07870, HMPREF9959_RS03645, HMPREF9959_RS03985, WP_000081014.1, WP_000259254.1, WP_000036798.1, WP_000415114.1